One subsystem of Path2Models BMID000000140721, a genome-scale metabolic model of Shigella flexneri serotype 5b (strain 8401): 19 reactions and 16 genes.
The model assigns no subsystems; reactions are grouped by the KEGG pathway of their KEGG reaction, so a group may be only a fragment of its pathway. Arrows are two-way because the pipeline did not curate directions.

1. Acetyl-CoA:acetyl-CoA C-acetyltransferase, EC 2.3.1.16, 2.3.1.9
   CoA + acetoacetyl-CoA(4-) <=> 2 acetyl-CoA(4-)  (intracellular)
   Genes: SFV_2922
   KEGG R00238

2. acetyl-CoA:propanoyl-CoA 2-C-acetyltransferase, EC 2.3.1.16, 2.3.1.9
   CoA + 2-methylacetoacetyl-CoA(4-) <=> acetyl-CoA(4-) + propionyl-CoA(4-)  (intracellular)
   Genes: SFV_2410 or SFV_3655
   KEGG R00927

3. 3-Hydroxyisopentyl-CoA hydro-lyase, EC 4.2.1.17
   H2O + 3-methylbut-2-enoyl-CoA <=> 3-hydroxyisovaleryl-CoA  (intracellular)
   Genes: SFV_2409 or SFV_3654
   KEGG R04137

4. (2S,3S)-3-Hydroxy-2-methylbutanoyl-CoA hydro-liase, EC 4.2.1.17
   H2O + 2-methylbut-2-enoyl-CoA <=> (2S,3S)-3-hydroxy-2-methylbutanoyl-CoA(4-)  (intracellular)
   Genes: SFV_2409 or SFV_3654
   KEGG R04204

5. (2S,3S)-3-hydroxy-2-methylbutanoyl-CoA:NAD+ oxidoreductase, EC 1.1.1.178, 1.1.1.35
   H(+) + NADH(2-) + 2-methylacetoacetyl-CoA(4-) <=> (2S,3S)-3-hydroxy-2-methylbutanoyl-CoA(4-) + NAD(+)  (intracellular)
   Genes: SFV_2409 or SFV_3654
   KEGG R04203

6. enzyme N6-(dihydrolipoyl)lysine:NAD+ oxidoreductase, EC 1.8.1.4
   H(+) + NADH(2-) + Enzyme N6-(lipoyl)lysine <=> dihydrolipoylprotein + NAD(+)  (intracellular)
   Genes: SFV_0107 or SFV_0609 or SFV_0610 or SFV_0105 or SFV_0106
   KEGG R07618

7. (S)-2-methylbutanoyl-CoA:enzyme N6-(dihydrolipoyl)lysine S-(2-methylbutanoyl)transferase, EC 2.3.1.168
   dihydrolipoylprotein + 2-methylbutanoyl-CoA <=> CoA + [Dihydrolipoyllysine-residue (2-methylpropanoyl)transferase] S-(2-methylbutanoyl)dihydrolipoyllysine  (intracellular)
   Genes: SFV_0107
   KEGG R03174

8. R07604, EC 1.2.4.4
   H(+) + [Dihydrolipoyllysine-residue (2-methylpropanoyl)transferase] S-(2-methylbutanoyl)dihydrolipoyllysine + Thiamine diphosphate <=> 2-Methyl-1-hydroxybutyl-TPP + Enzyme N6-(lipoyl)lysine  (intracellular)
   Genes: SFV_0107
   KEGG R07604

9. R07603, EC 1.2.4.4
   2 H(+) + (S)-3-methyl-2-oxovalerate + Thiamine diphosphate <=> CO(2) + 2-Methyl-1-hydroxybutyl-TPP  (intracellular)
   Genes: SFV_0107
   KEGG R07603

10. 3-Hydroxy-2-methylpropanoate:NAD+ oxidoreductase, EC 1.1.1.31, 1.1.1.35
   3-hydroxy-2-isobutyrate + NAD(+) <=> H(+) + NADH(2-) + (S)-methylmalonate semialdehyde  (intracellular)
   Genes: SFV_2409 or SFV_3654
   KEGG R05066

11. L-3-amino-isobutanoate:2-oxoglutarate aminotransferase, EC 2.6.1.22
   2-oxoglutarate + (S)-3-aminoisobutyric acid zwitterion <=> L-glutamate + (S)-methylmalonate semialdehyde  (intracellular)
   Genes: SFV_2841
   KEGG R04188

12. L-Valine:2-oxoglutarate aminotransferase, EC 2.6.1.42, 2.6.1.6
   3-methyl-2-oxobutanoate + L-glutamate <=> L-valine zwitterion + 2-oxoglutarate  (intracellular)
   Genes: SFV_3732 or SFV_2357 or SFV_3968 or MetaCyc_GHZM_3728_MONOMER
   KEGG R01214

13. L-Isoleucine:2-oxoglutarate aminotransferase, EC 2.6.1.42, 2.6.1.67
   2-oxoglutarate + L-isoleucine zwitterion <=> (S)-3-methyl-2-oxovalerate + L-glutamate  (intracellular)
   Genes: SFV_3732 or MetaCyc_GHZM_3728_MONOMER
   KEGG R02199

14. L-Isoleucine:oxygen oxidoreductase (deaminating), EC 1.4.3.2
   H2O + L-isoleucine zwitterion + dioxygen <=> NH4(+) + hydrogen peroxide + (S)-3-methyl-2-oxovalerate  (intracellular)
   Genes: SFV_3732
   KEGG R02197

15. L-leucine:NAD+ oxidoreductase (deaminating), EC 1.4.1.9
   H(+) + NADH(2-) + NH4(+) + 4-methyl-2-oxopentanoate <=> L-leucine zwitterion + H2O + NAD(+)  (intracellular)
   Genes: SFV_3732
   KEGG R01088

16. L-Leucine:2-oxoglutarate aminotransferase, EC 2.6.1.42, 2.6.1.6, 2.6.1.67
   4-methyl-2-oxopentanoate + L-glutamate <=> L-leucine zwitterion + 2-oxoglutarate  (intracellular)
   Genes: SFV_3732 or MetaCyc_GHZM_3728_MONOMER
   KEGG R01090

17. L-Valine:NAD+ oxidoreductase(deaminating), EC 1.4.1.23, 1.4.1.9
   H(+) + NADH(2-) + NH4(+) + 3-methyl-2-oxobutanoate <=> L-valine zwitterion + H2O + NAD(+)  (intracellular)
   Genes: SFV_2357 or SFV_3732 or SFV_3968
   KEGG R01434

18. (R)-Methylmalonyl-CoA CoA-carbonylmutase, EC 5.4.99.2
   succinyl-CoA(5-) <=> (R)-methylmalonyl-CoA(5-)  (intracellular)
   Genes: SFV_2963
   KEGG R00833

19. (S)-3-Hydroxyisobutyryl-CoA hydro-lyase, EC 4.2.1.17
   H2O + methacrylyl-CoA <=> (S)-3-hydroxyisobutyryl-CoA  (intracellular)
   Genes: SFV_2409 or SFV_3654
   KEGG R04224

Subsystem: Valine, leucine and isoleucine degradation